One subsystem of Stanieria-Cyanosphaera (paromita98/RECONSTRUCTION-OF-GENOME-SCALE-METABOLIC-MODEL), a genome-scale metabolic model of Stanieria cyanosphaera: 14 reactions and 9 genes.

- H+ + H2CO3 <-> H2O + CO2 in the cytosol. carbonate hydro-lyase (carbon-dioxide-forming) (EC 4.2.1.1), encoded by NC_019748_1_1562470_1561961 and NC_019748_1_1563176_1562583 and NC_019748_1_4406136_4404955 and NC_019748_1_664004_665503 and NC_019748_1_964535_963957.
- NADP + L-Malate -> CO2 + Pyruvate + NADPH in the cytosol. (S)-Malate:NADP+ oxidoreductase(oxaloacetate-decarboxylating) (EC 1.1.1.40), encoded by NC_019748_1_4452260_4453498.
- Phosphate + Pyruvate + ATP -> PPi + 2 H+ + AMP + Phosphoenolpyruvate in the cytosol. ATP:pyruvate,phosphate phosphotransferase (EC 2.7.9.1), no gene assigned.
- ATP + Oxaloacetate <-> CO2 + ADP + Phosphoenolpyruvate in the cytosol. ATP:oxaloacetate carboxy-lyase (transphosphorylating;phosphoenolpyruvate-forming) (EC 4.1.1.49), no gene assigned.
- H2O + CO2 + Phosphoenolpyruvate -> Phosphate + H+ + Oxaloacetate in the cytosol. phosphate:oxaloacetate carboxy-lyase (adding phosphate;phosphoenolpyruvate-forming) (EC 4.1.1.31), encoded by NC_019748_1_4270648_4273689.
- H+ + Oxaloacetate -> CO2 + Pyruvate in the cytosol. oxaloacetate carboxy-lyase (pyruvate-forming) (EC 1.1.1.38), encoded by NC_019748_1_4452260_4453498.
- 2-Oxoglutarate + L-Alanine <-> Pyruvate + L-Glutamate in the cytosol. L-Alanine:2-oxoglutarate aminotransferase (EC 2.6.1.2), no gene assigned.
- 2-Oxoglutarate + L-Aspartate <-> L-Glutamate + Oxaloacetate in the cytosol. L-Aspartate:2-oxoglutarate aminotransferase (EC 2.6.1.1), encoded by NC_019748_1_1946043_1944889.
- 2-Oxoglutarate + L-Phenylalanine <-> L-Glutamate + Phenylpyruvate in the cytosol. L-Phenylalanine:2-oxoglutarate aminotransferase (EC 2.6.1.1, 2.6.1.57, 2.6.1.27), encoded by NC_019748_1_1946043_1944889 or NC_019748_1_3324327_3325463.
- 2-Oxoglutarate + L-Tyrosine <-> L-Glutamate + p-hydroxyphenylpyruvate in the cytosol. L-Tyrosine:2-oxoglutarate aminotransferase (EC 2.6.1.1), encoded by NC_019748_1_1946043_1944889 or NC_019748_1_3324327_3325463.
- 2-Oxoglutarate + L-Cysteine <-> L-Glutamate + Mercaptopyruvate in the cytosol. L-Cysteine:2-oxoglutarate aminotransferase (EC 2.6.1.1), encoded by NC_019748_1_1946043_1944889.
- 2-Oxoglutarate + L-Cysteate <-> L-Glutamate + 3-Sulfopyruvate in the cytosol. L-Cysteate:2-oxoglutarate aminotransferase (EC 2.6.1.1), encoded by NC_019748_1_1946043_1944889.
- 2-Oxoglutarate + 3-Sulfinoalanine <-> L-Glutamate + 3-Sulfinopyruvate in the cytosol. 3-Sulfino-L-alanine:2-oxoglutarate aminotransferase (EC 2.6.1.1), encoded by NC_019748_1_1946043_1944889.
- 2-Oxoglutarate + (2S,4R)-2-amino-4-hydroxypentanedioate <-> L-Glutamate + (2R)-2-hydroxy-4-oxopentanedioate in the cytosol. L-erythro-4-Hydroxyglutamate:2-oxoglutarate aminotransferase (EC 2.6.1.1), encoded by NC_019748_1_1946043_1944889.

Subsystem: C4 photosynthetic carbon assimilation cycle, PEPCK type